BY (cumbof/muODE): chitin degradation II (Vibrio)
Organism: an organism or community that the file does not name
8 reactions and 7 genes.

- H2O + Chitobiose → 2 N-Acetyl-D-glucosamine in the cytosol. chitobiose N-acetylglucosaminohydrolase (EC 3.2.1.52), encoded by CM170637_1_1731 or CM170637_1_1970 or CM170637_1_231 or CM170637_1_2549 or CM170637_1_391 or CM170637_1_470 or CM170637_1_678. KEGG R00022, R06141; MetaNetX MNXR95628.
- H2O + GA2 → LacCer + N-Acetyl-D-chondrosamine in the cytosol. beta-D-Galactosyl-1,4-beta-D-glucosylceramide N-acetylhexosaminohydrolase (EC 3.2.1.52), encoded by CM170637_1_1731 or CM170637_1_1970 or CM170637_1_231 or CM170637_1_2549 or CM170637_1_391 or CM170637_1_470 or CM170637_1_678. KEGG R03492, R06001; MetaNetX MNXR108207.
- H2O + Globoside → N-Acetyl-D-chondrosamine + Trihexosylceramide in the cytosol. Trihexosylceramide N-acetylhexosaminohydrolase (EC 3.2.1.52), encoded by CM170637_1_1731 or CM170637_1_1970 or CM170637_1_231 or CM170637_1_2549 or CM170637_1_391 or CM170637_1_470 or CM170637_1_678. KEGG R04184, R05963; MetaNetX MNXR108717.
- H2O + GM2 → N-Acetyl-D-chondrosamine + GM3 in the cytosol. N-Acetyl-D-galactosaminyl-(N-acetylneuraminyl)-D-galactosyl-D- glucosylceramide N-acetylhexosaminohydrolase (EC 3.2.1.52), encoded by CM170637_1_1731 or CM170637_1_1970 or CM170637_1_231 or CM170637_1_2549 or CM170637_1_391 or CM170637_1_470 or CM170637_1_678. KEGG R04586, R06004; MetaNetX MNXR108983.
- H2O + Chitobiose → 2 N-Acetyl-beta-D-glucosamine in the cytosol. chitobiose N-acetylglucosaminohydrolase (EC 3.2.1.52), encoded by CM170637_1_1731 or CM170637_1_1970 or CM170637_1_231 or CM170637_1_2549 or CM170637_1_391 or CM170637_1_470 or CM170637_1_678.
- H2O + GA2 → LacCer + N-Acetyl-beta-D-galactosamine in the cytosol. beta-D-Galactosyl-1,4-beta-D-glucosylceramide N-acetylhexosaminohydrolase (EC 3.2.1.52), encoded by CM170637_1_1731 or CM170637_1_1970 or CM170637_1_231 or CM170637_1_2549 or CM170637_1_391 or CM170637_1_470 or CM170637_1_678.
- H2O + Globoside → Trihexosylceramide + N-Acetyl-beta-D-galactosamine in the cytosol. Trihexosylceramide N-acetylhexosaminohydrolase (EC 3.2.1.52), encoded by CM170637_1_1731 or CM170637_1_1970 or CM170637_1_231 or CM170637_1_2549 or CM170637_1_391 or CM170637_1_470 or CM170637_1_678.
- H2O + GM2 → GM3 + N-Acetyl-beta-D-galactosamine in the cytosol. N-Acetyl-D-galactosaminyl-(N-acetylneuraminyl)-D-galactosyl-D- glucosylceramide N-acetylhexosaminohydrolase (EC 3.2.1.52), encoded by CM170637_1_1731 or CM170637_1_1970 or CM170637_1_231 or CM170637_1_2549 or CM170637_1_391 or CM170637_1_470 or CM170637_1_678.